blankName (JBiaggi/GECKO): genome-scale metabolic model of Yarrowia lipolytica CLIB122
File ecJFYL07_prot.yml in the GitHub repository JBiaggi/GECKO.
This file was generated using the exportModel function in RAVEN Toolbox 2 and OutputSBML in libSBML

The model has 3962 reactions, 2582 metabolites and 905 genes. Metabolites by compartment: cytoplasm 1474, mitochondrion 283, extracellular 160, peroxisome 125, endoplasmic reticulum membrane 110, endoplasmic reticulum 87, lipid particle 86, Golgi 61, cell envelope 53, mitochondrial membrane 47, nucleus 45, vacuole 18, vacuolar membrane 17, Golgi membrane 16.

Subsystems (reactions, genes):
- Reactions with no subsystem: 1000, 894
- Transport, extracellular: 246, 0
- Transport, mitochondrion: 157, 0
- Exchange: 151, 1
- Purine metabolism: 134, 56
- Fatty acid degradation: 127, 16
- Transport, ER membrane: 108, 0
- Pyrimidine metabolism: 105, 31
- Sphingolipid metabolism: 89, 11
- Transport, ER to Golgi: 80, 0
- Inositol phosphate metabolism: 79, 27
- Transport, peroxisome: 74, 0
- Alkane metabolism: 71, 15
- Glycerophospholipid metabolism: 68, 28
- Transport, nucleus: 60, 0
- Transport, lipid particle: 56, 0
- Terpenoid backbone biosynthesis: 55, 9
- Steroid biosynthesis: 54, 18
- Fatty acid elongation: 48, 13
- Transport, ER membrane to lipid particle: 48, 0
- Arginine and proline metabolism: 47, 28
- Fatty acid metabolism: 44, 15
- Glycolysis/Gluconeogenesis: 42, 27
- Transport, envelope: 42, 0
- Glycerolipid metabolism: 41, 27
- Transport, ER: 40, 0
- Glycine, serine and threonine metabolism: 39, 23
- Phenylalanine, tyrosine and tryptophan biosynthesis: 38, 18
- Valine, leucine and isoleucine biosynthesis: 31, 13
- Glyoxylate and dicarboxylate metabolism: 31, 17
- One carbon pool by folate: 29, 11
- Aminoacyl-tRNA biosynthesis: 29, 26
- Nicotinate and nicotinamide metabolism: 28, 15
- Citrate cycle (TCA cycle): 27, 21
- Cysteine and methionine metabolism: 26, 19
- Fatty acid biosynthesis: 25, 9
- Transport, vacuole: 24, 3
- Pentose and glucuronate interconversions: 23, 14
- Amino sugar and nucleotide sugar metabolism: 22, 16
- Alanine, aspartate and glutamate metabolism: 22, 10
- Transport, ER membrane to cell envelope: 22, 0
- Pyruvate metabolism: 20, 15
- Model specific: 19, 0
- Pentose phosphate pathway: 18, 11
- Lysine biosynthesis: 18, 10
- Transport, mitochondrial membrane: 18, 0
- Folate biosynthesis: 17, 9
- Starch and sucrose metabolism: 17, 19
- Glutathione metabolism: 17, 11
- Glycosylphosphatidylinositol (GPI)-anchor biosynthesis: 16, 9
- Fructose and mannose metabolism: 16, 10
- Transport, vacuolar membrane: 14, 0
- Transport, ER membrane to vacuolar membrane: 14, 0
- Methane metabolism: 14, 12
- Porphyrin and chlorophyll metabolism: 13, 14
- Oxidative phosphorylation: 13, 41
- Tryptophan metabolism: 12, 8
- Pantothenate and CoA biosynthesis: 12, 11
- Transport, Golgi membrane: 12, 0
- Transport, mitochondrion to mitochondrial membrane: 12, 0
- Arachidonic acid metabolism: 12, 1
- Riboflavin metabolism: 11, 9
- Ubiquinone and other terpenoid-quinone biosynthesis: 11, 10
- Transport, Golgi: 10, 0
- N-Glycan biosynthesis: 10, 10
- Histidine metabolism: 10, 8
- Galactose metabolism: 9, 5
- Thiamine metabolism: 9, 4
- Transport, ER membrane to Golgi membrane: 9, 0
- Sulfur metabolism: 8, 10
- Transport, ER membrane to mitochondrial membrane: 8, 0
- Vitamin B6 metabolism: 7, 3
- Transport, ER to ER membrane: 7, 0
- Propanoate metabolism: 6, 5
- Biotin metabolism: 6, 3
- Valine, leucine and isoleucine degradation: 6, 6
- Nitrogen metabolism: 5, 0
- Synthesis and degradation of ketone bodies: 5, 2
- ATPase: 4, 14
- beta-Alanine metabolism: 4, 4
- Thioredoxin: 4, 5
- Lysine degradation: 4, 3
- Butanoate metabolism: 3, 3
- Phenylalanine metabolism: 3, 3
- Exchange and demand reactions: 3, 0
- Fatty acid desaturation: 2, 1
- Transport, ER membrane to nucleus: 2, 0
- C5-branched dibasic acid metabolism: 2, 2
- Carbon metabolism: 2, 1
- Taurine and hypotaurine metabolism: 1, 1
- Polyprenyl biosynthesis: 1, 1
- Transport, golgi: 1, 0
- Maintenance: 1, 1
- Diphtamide biosynthesis: 1, 1
- Cysteine and methionine metabolism, one carbon pool by folate: 1, 1

Biomass reaction biomass pseudoreaction: 21.2862 ATP + protein + lipids + carbohydrate + DNA + RNA + ion + 21.2862 H2O => 21.2862 H+_p+1 + biomass + 21.2862 ADP + 21.2862 phosphate